# Cardiolipin Biosynthesis CL(16:0/20:5(5Z,8Z,11Z,14Z,17Z)/14:0/20:5(5Z,8Z,11Z,14Z,17Z)) (SMP0281890)

Organism: Mus musculus
Category: Metabolite Pathway / Metabolic

## Reactions among these elements
1. Dihydroxyacetone phosphate + NADH => Glycerol 3-phosphate + NAD; catalysed by Glycerol-3-phosphate dehydrogenase [NAD(+)], cytoplasmic (Gpd1)
2. CDP-DG(16:0/20:5(5Z,8Z,11Z,14Z,17Z)) + Glycerol 3-phosphate => PGP(16:0/20:5(5Z,8Z,11Z,14Z,17Z)) + Cytidine monophosphate; catalysed by CDP-diacylglycerol--glycerol-3-phosphate 3-phosphatidyltransferase, mitochondrial
3. LysoPA(16:0/0:0) + Eicosapentaenoyl-CoA => Coenzyme A + PA(16:0/20:5(5Z,8Z,11Z,14Z,17Z)); catalysed by 1-Acyl-sn-glycerol-3-phosphate acyltransferase epsilon

## Proteins
Glycerol-3-phosphate dehydrogenase [NAD(+)], cytoplasmic (Gpd1, P13707); Glycerol-3-phosphate dehydrogenase [NAD(+)], cytoplasmic (Gpd1, Q5DTS5); 1-Acyl-sn-glycerol-3-phosphate acyltransferase epsilon (Agpat5, Q9D1E8); 1-acyl-sn-glycerol-3-phosphate acyltransferase epsilon (Agpat5, Q8CGN6); Phosphatidate cytidylyltransferase 2 (Cds2, Q99L43); Phosphatidate cytidylyltransferase 2 (Cds2, Q6NSU1); CDP-diacylglycerol--glycerol-3-phosphate 3-phosphatidyltransferase, mitochondrial (Pgs1, Q8BHF7); CDP-diacylglycerol--glycerol-3-phosphate 3-phosphatidyltransferase, mitochondrial (Pgs1, Q8R4R7); Phosphatidylglycerophosphatase and protein-tyrosine phosphatase 1 (Ptpmt1, Q66GT5); Phosphatidylglycerophosphatase and protein-tyrosine phosphatase 1 (Ptpmt1, Q9D622); Glycerol-3-phosphate acyltransferase; Cardiolipin synthase

## Genes in the diagram
Gpam, Crls1

## Metabolites
CDP-DG(14:0/20:5(5Z,8Z,11Z,14Z,17Z)); CDP-DG(16:0/20:5(5Z,8Z,11Z,14Z,17Z)); Coenzyme A; Cytidine monophosphate; Cytidine triphosphate; Dihydroxyacetone phosphate; Eicosapentaenoyl-CoA; Glycerol 3-phosphate; Hydrogen Ion; LysoPA(16:0/0:0); NAD; NADH; PA(16:0/20:5(5Z,8Z,11Z,14Z,17Z)); PG(16:0/16:0); PGP(16:0/20:5(5Z,8Z,11Z,14Z,17Z)); Phosphate; Pyrophosphate; Water

## Description
Cardiolipin (CL) is an important component of the inner mitochondrial membrane where it constitutes about 20% of the total lipid composition. It is essential for the optimal function of numerous enzymes that are involved in mitochondrial energy metabolism (Wikipedia). Cardiolipin biosynthesis occurs mainly in the mitochondria, but there also exists an alternative synthesis route for CDP-diacylglycerol that takes place in the endoplasmic reticulum. This second route may supplement this pathway. All membrane-localized enzymes are coloured dark green in the image. First, dihydroxyacetone phosphate (or glycerone phosphate) from glycolysis is used by the cytosolic enzyme glycerol-3-phosphate dehydrogenase [NAD(+)] to synthesize sn-glycerol 3-phosphate. Second, the mitochondrial outer membrane enzyme glycerol-3-phosphate acyltransferase esterifies an acyl-group to the sn-1 position of sn-glycerol 3-phosphate to form 1-acyl-sn-glycerol 3-phosphate (lysophosphatidic acid or LPA). Third, the enzyme 1-acyl-sn-glycerol-3-phosphate acyltransferase converts LPA into phosphatidic acid (PA or 1,2-diacyl-sn-glycerol 3-phosphate) by esterifying an acyl-group to the sn-2 position of the glycerol backbone. PA is then transferred to the inner mitochondrial membrane to continue cardiolipin synthesis. Fourth, magnesium-dependent phosphatidate cytidylyltransferase catalyzes the conversion of PA into CDP-diacylglycerol. Fifth, CDP-diacylglycerol--glycerol-3-phosphate 3-phosphatidyltransferase synthesizes phosphatidylglycerophosphate (PGP). Sixth, phosphatidylglycerophosphatase and protein-tyrosine phosphatase dephosphorylates PGP to form phosphatidylglycerol (PG). Last, cardiolipin synthase catalyzes the synthesis of cardiolipin by transferring a phosphatidyl group from a second CDP-diacylglycerol to PG. It requires a divalent metal cation cofactor.

## References
PMID 3027100, PMID 3755721, PMID 3015943, PMID 1721057, PMID 16682971, PMID 16141072